Pathway: C5-Branched dibasic acid metabolism - Bradyrhizobium japonicum USDA 6
KEGG pathway bju00660
Organism: Bradyrhizobium japonicum USDA 6 (Prokaryotes > Bacteria > Alphaproteobacteria > Bradyrhizobium)
Genes are placed on KEGG's reference pathway by orthology. The organism may not use every step.
Only part of this genome's gene assignments is listed here.
Class: Metabolism > Carbohydrate metabolism

[Reactions]
  (R)-2-Methylmalate <=> 2-Methylmaleate. (R)-2-Methylmalate <=> 2-Methylmaleate + H2O (R03896, EC 4.2.1.35). Catalysed by 3-isopropylmalate/(R)-2-methylmalate dehydratase large subunit: BJ6T_03740.
  2-Methylmaleate <=> D-erythro-3-Methylmalate. 2-Methylmaleate + H2O <=> D-erythro-3-Methylmalate (R03898, EC 4.2.1.35). Catalysed by 3-isopropylmalate/(R)-2-methylmalate dehydratase large subunit: BJ6T_03740.
  D-erythro-3-Methylmalate <=> 2-Oxobutanoate. 2-Oxobutanoate + CO2 + NADH + H+ <=> D-erythro-3-Methylmalate + NAD+ (R00994, EC 1.1.1.85). Catalysed by 3-isopropylmalate dehydrogenase: BJ6T_03720, BJ6T_70370.
  Pyruvate => Parapyruvate. Parapyruvate <=> 2 Pyruvate (R00008, EC 4.1.3.17). Catalysed by 4-hydroxy-4-methyl-2-oxoglutarate aldolase: BJ6T_60140.
  Pyruvate => (S)-2-Acetolactate. (S)-2-Acetolactate + CO2 <=> 2 Pyruvate (R00226, EC 2.2.1.6). Catalysed by acetolactate synthase I/III small subunit: BJ6T_29330.
  Itaconate <=> Itaconyl-CoA. ATP + Itaconate + CoA <=> ADP + Orthophosphate + Itaconyl-CoA (R02404, EC 6.2.1.5). Catalysed by succinyl-CoA synthetase alpha subunit: BJ6T_04220; succinyl-CoA synthetase beta subunit: BJ6T_04240.
  Itaconyl-CoA <=> Itaconate. Succinyl-CoA + Itaconate <=> Succinate + Itaconyl-CoA (R02407, EC 2.8.3.-). Catalysed by itaconate CoA-transferase: BJ6T_21460.
  (S)-2-Methylmalate <=> (3S)-Citramalyl-CoA. Succinyl-CoA + (S)-2-Methylmalate <=> Succinate + (3S)-Citramalyl-CoA (R03154, EC 2.8.3.22). Catalysed by itaconate CoA-transferase: BJ6T_21460.
